Phenylobacterium-zucineum (paromita98/RECONSTRUCTION-OF-GENOME-SCALE-METABOLIC-MODEL): sphingosine and sphingosine-1-phosphate metabolism
Organism: Phenylobacterium zucineum
63 reactions and 25 genes.

reaction | equation | compartment | EC | gene rule | PMID
2,5-dioxopentanoate:NADP+ 5-oxidoreductase | H2O + NADP + 2,5-Dioxopentanoate ⇌ 2 H+ + 2-Oxoglutarate + NADPH | cytosol | 1.2.1.3, 1.1.1.70 | NC_011144_1_1133377_1131989 or NC_011144_1_1842043_1843404 or NC_011144_1_2233759_2232326 or NC_011144_1_2827533_2826115 or NC_011144_1_3263137_3261725 | -
Acetaldehyde:NAD+ oxidoreductase | H2O + NAD + Acetaldehyde → 2 H+ + NADH + Acetate | cytosol | 1.2.1.3, 1.1.1.70 | NC_011144_1_1133377_1131989 or NC_011144_1_1842034_1843413 or NC_011144_1_2233684_2232263 or NC_011144_1_2827533_2826115 or NC_011144_1_3263137_3261725 | -
3-aminopropanal:NAD+ oxidoreductase | 2 H+ + NADH + beta-Alanine ⇌ H2O + NAD + 3-Aminopropanal | cytosol | 1.2.1.3, 1.1.1.70 | NC_011144_1_1133377_1131989 or NC_011144_1_1842034_1843413 or NC_011144_1_2233684_2232263 or NC_011144_1_2827533_2826115 or NC_011144_1_3263137_3261725 | -
Butanoate:CoA ligase (AMP-forming) | ATP + CoA + Butyrate → H+ + AMP + PPi + Butyryl-CoA | cytosol | 6.2.1.2, 6.2.1.3 | NC_011144_1_2306862_2308418 or NC_011144_1_2389180_2390715 | -
hexadecanoyl-CoA:NADP+ trans-2-oxidoreductase | H+ + NADPH + (2E)-Hexadecenoyl-CoA → NADP + Palmitoyl-CoA | cytosol | 1.3.1.8 | NC_011144_1_1461261_1462418 or NC_011144_1_2740088_2738955 or NC_011144_1_2898465_2897332 or NC_011144_1_984617_985741 | -
Palmitate:CoA ligase (AMP-forming) | ATP + CoA + Palmitate → H+ + AMP + PPi + Palmitoyl-CoA | cytosol | 6.2.1.2, 6.2.1.3 | NC_011144_1_2306862_2308418 or NC_011144_1_2389180_2390715 | -
D-Glyceraldehyde:NAD+ oxidoreductase | H2O + NAD + D-Glyceraldehyde → 2 H+ + NADH + Glycerate | cytosol | 1.2.1.3, 1.1.1.70 | NC_011144_1_1133377_1131989 or NC_011144_1_1842043_1843404 or NC_011144_1_2233759_2232326 or NC_011144_1_2827533_2826115 or NC_011144_1_3263137_3261725 | -
4-Aminobutyraldehyde:NAD+ oxidoreductase | H2O + NADP + 4-Aminobutanal → 2 H+ + NADPH + GABA | cytosol | 1.2.1.3, 1.1.1.70 | NC_011144_1_1133377_1131989 or NC_011144_1_1842043_1843404 or NC_011144_1_2233759_2232326 or NC_011144_1_2827533_2826115 or NC_011144_1_3263137_3261725 | -
hexadecanal:NADP+ delta2-oxidoreductase | H+ + NADPH + 2-trans-Hexadecenal → NADP + Hexadecanal | cytosol | 1.3.1.27 | NC_011143_1_110502_109504 or NC_011143_1_133502_131985 or NC_011143_1_57460_59175 or NC_011143_1_96445_97767 or NC_011144_1_121519_122619 or NC_011144_1_1229606_1230643 or NC_011144_1_1437742_1438683 or NC_011144_1_1829972_1828977 or NC_011144_1_2215169_2216167 or NC_011144_1_3084224_3082947 or NC_011144_1_3908112_3906850 or NC_011144_1_45450_47165 | -
4-aminobutanal:NAD+ 1-oxidoreductase | H2O + NAD + 4-Aminobutanal → 2 H+ + NADH + GABA | cytosol | 1.2.1.3, 1.1.1.70 | NC_011144_1_1133377_1131989 or NC_011144_1_1842043_1843404 or NC_011144_1_2233759_2232326 or NC_011144_1_2827533_2826115 or NC_011144_1_3263137_3261725 | -
Indole-3-acetaldehyde:NAD+ oxidoreductase | H2O + NAD + Indoleacetaldehyde ⇌ 2 H+ + NADH + Indoleacetate | cytosol | 1.2.1.3, 1.1.1.70 | NC_011144_1_1133377_1131989 or NC_011144_1_1842043_1843404 or NC_011144_1_2233759_2232326 or NC_011144_1_2827533_2826115 or NC_011144_1_3263137_3261725 | -
2-Propyn-1-al:NAD+ oxidoreductase | H2O + NAD + 2-Propyn-1-al ⇌ 2 H+ + NADH + Propynoate | cytosol | 1.2.1.3, 1.1.1.70 | NC_011144_1_1133377_1131989 or NC_011144_1_1842043_1843404 or NC_011144_1_2233759_2232326 or NC_011144_1_2827533_2826115 or NC_011144_1_3263137_3261725 | -
D-Glucuronolactone:NAD+ oxidoreductase | 2 H2O + NAD + Glucurone → 3 H+ + NADH + D-Glucarate | cytosol | 1.2.1.3, 1.1.1.70 | NC_011144_1_1133377_1131989 or NC_011144_1_1842043_1843404 or NC_011144_1_2233759_2232326 or NC_011144_1_2827533_2826115 or NC_011144_1_3263137_3261725 | -
4-Trimethylammoniobutanal:NAD+ 1-oxidoreductase | H2O + NAD + 4-Trimethylammoniobutanal ⇌ 2 H+ + NADH + gamma-butyrobetaine | cytosol | 1.2.1.3, 1.1.1.70 | NC_011144_1_1133377_1131989 or NC_011144_1_1842043_1843404 or NC_011144_1_2233759_2232326 or NC_011144_1_2827533_2826115 or NC_011144_1_3263137_3261725 | -
3,4-Dihydroxyphenylacetaldehyde:NAD+ oxidoreductase | H2O + NAD + Protocatechuatealdehyde ⇌ 2 H+ + NADH + Homoprotocatechuate | cytosol | 1.2.1.3, 1.1.1.70 | NC_011144_1_1133377_1131989 or NC_011144_1_1842034_1843413 or NC_011144_1_2233684_2232263 or NC_011144_1_2827533_2826115 or NC_011144_1_3263137_3261725 | -
trans-Oct-2-enoyl-CoA reductase | H+ + NADPH + (2E)-Octenoyl-CoA → NADP + Octanoyl-CoA | cytosol | 1.3.1.8 | NC_011144_1_1461261_1462418 or NC_011144_1_2740088_2738955 or NC_011144_1_2898465_2897332 or NC_011144_1_984617_985741 | -
trans-Dodec-2-enoyl-CoA reductase | H+ + NADPH + (2E)-Dodecenoyl-CoA → NADP + Lauroyl-CoA | cytosol | 1.3.1.8 | NC_011144_1_1461261_1462418 or NC_011144_1_2740088_2738955 or NC_011144_1_2898465_2897332 or NC_011144_1_984617_985741 | -
(S)-Methylmalonate semialdehyde:NAD+ oxidoreductase | H2O + NAD + 3-Oxo-2-methylpropanoate ⇌ 2 H+ + NADH + Methylmalonate | cytosol | 1.2.1.3, 1.1.1.70 | NC_011144_1_1133377_1131989 or NC_011144_1_1842043_1843404 or NC_011144_1_2233759_2232326 or NC_011144_1_2827533_2826115 or NC_011144_1_3263137_3261725 | -
trans-Tetradec-2-enoyl-CoA reductase | H+ + NADPH + (2E)-Tetradecenoyl-CoA → NADP + Myristoyl-CoA | cytosol | 1.3.1.8 | NC_011144_1_1461261_1462418 or NC_011144_1_2740088_2738955 or NC_011144_1_2898465_2897332 or NC_011144_1_984617_985741 | -
Imidazole acetaldehyde:NAD+ oxidoreductase | H2O + NAD + Imidazole acetaldehyde ⇌ 2 H+ + NADH + 4-Imidazoleacetate | cytosol | 1.2.1.3, 1.1.1.70 | NC_011144_1_1133377_1131989 or NC_011144_1_1842043_1843404 or NC_011144_1_2233759_2232326 or NC_011144_1_2827533_2826115 or NC_011144_1_3263137_3261725 | -
3alpha,7alpha-Dihydroxy-5beta-cholestan-26-al:NAD+ oxidoreductase | H2O + NAD + 3alpha,7alpha-Dihydroxy-5beta-cholestan-26-al ⇌ 2 H+ + NADH + 3alpha,7alpha-Dihydroxy-5beta-cholestanate | cytosol | 1.2.1.3, 1.1.1.70 | NC_011144_1_1133377_1131989 or NC_011144_1_1842043_1843404 or NC_011144_1_2233759_2232326 or NC_011144_1_2827533_2826115 or NC_011144_1_3263137_3261725 | -
trans-Dec-2-enoyl-CoA reductase | H+ + NADPH + (2E)-Decenoyl-CoA → NADP + Decanoyl-CoA | cytosol | 1.3.1.8 | NC_011144_1_1461261_1462418 or NC_011144_1_2740088_2738955 or NC_011144_1_2898465_2897332 or NC_011144_1_984617_985741 | -
3,4-Dihydroxymandelaldehyde:NAD+ oxidoreductase | H2O + NAD + 3,4-Dihydroxymandelaldehyde ⇌ 2 H+ + NADH + Dihydroxymandelic acid | cytosol | 1.2.1.3, 1.1.1.70 | NC_011144_1_1133377_1131989 or NC_011144_1_1842034_1843413 or NC_011144_1_2233684_2232263 or NC_011144_1_2827533_2826115 or NC_011144_1_3263137_3261725 | -
3-Methoxy-4-hydroxyphenylglycolaldehyde:NAD+ oxidoreductase | H2O + NAD + 3-Methoxy-4-hydroxyphenylglycolaldehyde ⇌ 2 H+ + NADH + Vanillylmandelic acid | cytosol | 1.2.1.3, 1.1.1.70 | NC_011144_1_1133377_1131989 or NC_011144_1_1842034_1843413 or NC_011144_1_2233684_2232263 or NC_011144_1_2827533_2826115 or NC_011144_1_3263137_3261725 | -
5-Hydroxyindoleacetaldehyde:NAD+ oxidoreductase | H2O + NAD + 5-Hydroxyindoleacetaldehyde ⇌ 2 H+ + NADH + 5-Hydroxyindoleacetate | cytosol | 1.2.1.3, 1.1.1.70 | NC_011144_1_1133377_1131989 or NC_011144_1_1842043_1843404 or NC_011144_1_2233759_2232326 or NC_011144_1_2827533_2826115 or NC_011144_1_3263137_3261725 | -
N4-Acetylaminobutanal:NAD+ oxidoreductase | H2O + NAD + N4-Acetylaminobutanal ⇌ 2 H+ + NADH + 4-Acetamidobutanoate | cytosol | 1.2.1.3, 1.1.1.70 | NC_011144_1_1133377_1131989 or NC_011144_1_1842043_1843404 or NC_011144_1_2233759_2232326 or NC_011144_1_2827533_2826115 or NC_011144_1_3263137_3261725 | -
Chloroacetaldehyde:NAD+ oxidoreductase | H2O + NAD + 2-Chloroethanal ⇌ 2 H+ + NADH + Chloroacetic acid | cytosol | 1.2.1.3, 1.1.1.70 | NC_011144_1_1133377_1131989 or NC_011144_1_1842043_1843404 or NC_011144_1_2233759_2232326 or NC_011144_1_2827533_2826115 or NC_011144_1_3263137_3261725 | -
Aldehyde:NAD+ oxidoreductase | H2O + NAD + Perillaldehyde ⇌ 2 H+ + NADH + Perillic acid | cytosol | 1.2.1.3, 1.1.1.70 | NC_011144_1_1133377_1131989 or NC_011144_1_1842043_1843404 or NC_011144_1_2233759_2232326 or NC_011144_1_2827533_2826115 or NC_011144_1_3263137_3261725 | -
trans-Hex-2-enoyl-CoA reductase | H+ + NADPH + (2E)-Hexenoyl-CoA → NADP + Hexanoyl-CoA | cytosol | 1.3.1.8 | NC_011144_1_1461261_1462418 or NC_011144_1_2740088_2738955 or NC_011144_1_2898465_2897332 or NC_011144_1_984617_985741 | -
FACOAL140(ISO) | ATP + CoA + fa1 → AMP + PPi + fa1coa | cytosol | 6.2.1.2, 6.2.1.3 | NC_011144_1_2306862_2308418 or NC_011144_1_2389180_2390715 | -
FACOAL150(anteiso) | ATP + CoA + fa4 → AMP + PPi + fa4coa | cytosol | 6.2.1.2, 6.2.1.3 | NC_011144_1_2306862_2308418 or NC_011144_1_2389180_2390715 | -
FACOAL150(ISO) | ATP + CoA + fa3 → AMP + PPi + fa3coa | cytosol | 6.2.1.2, 6.2.1.3 | NC_011144_1_2306862_2308418 or NC_011144_1_2389180_2390715 | -
FACOAL160(ISO) | ATP + CoA + fa6 → AMP + PPi + fa6coa | cytosol | 6.2.1.2, 6.2.1.3 | NC_011144_1_2306862_2308418 or NC_011144_1_2389180_2390715 | -
FACOAL170(anteiso) | ATP + CoA + fa12 → AMP + PPi + fa12coa | cytosol | 6.2.1.2, 6.2.1.3 | NC_011144_1_2306862_2308418 or NC_011144_1_2389180_2390715 | -
FACOAL170(ISO) | ATP + CoA + fa11 → AMP + PPi + fa11coa | cytosol | 6.2.1.2, 6.2.1.3 | NC_011144_1_2306862_2308418 or NC_011144_1_2389180_2390715 | -
acyl-coenzyme A ligase | ATP + CoA + Myristic acid → H+ + AMP + PPi + Myristoyl-CoA | cytosol | 6.2.1.2, 6.2.1.3 | NC_011144_1_2306862_2308418 or NC_011144_1_2389180_2390715 | -
fatty-acid-CoA ligase (decanoate transport via vectoral Co-A coupling) | ATP [cytosol] + CoA [cytosol] + H+ [extracellular space] + Decanoate [extracellular space] → 2 H+ [cytosol] + AMP [cytosol] + PPi [cytosol] + Decanoyl-CoA [cytosol] | several | 6.2.1.2, 6.2.1.3 | NC_011144_1_2306862_2308418 or NC_011144_1_2389180_2390715 | -
fatty-acid-CoA ligase (dodecanoate transport via vectoral Co-A coupling) | ATP [cytosol] + CoA [cytosol] + H+ [extracellular space] + ddca [extracellular space] → 2 H+ [cytosol] + AMP [cytosol] + PPi [cytosol] + Lauroyl-CoA [cytosol] | several | 6.2.1.2, 6.2.1.3 | NC_011144_1_2306862_2308418 or NC_011144_1_2389180_2390715 | -
fatty-acid-CoA ligase (tetradecanoate transport via vectoral Co-A coupling) | ATP [cytosol] + CoA [cytosol] + H+ [extracellular space] + Myristic acid [extracellular space] → 2 H+ [cytosol] + AMP [cytosol] + PPi [cytosol] + Myristoyl-CoA [cytosol] | several | 6.2.1.2, 6.2.1.3 | NC_011144_1_2306862_2308418 or NC_011144_1_2389180_2390715 | -
fatty-acid-CoA ligase (tetradecenoate transport via vectoral Co-A coupling) | ATP [cytosol] + CoA [cytosol] + H+ [extracellular space] + tetradecenoate [extracellular space] → H+ [cytosol] + AMP [cytosol] + PPi [cytosol] + Tetradecenoyl-CoA [cytosol] | several | 6.2.1.2, 6.2.1.3 | NC_011144_1_2306862_2308418 or NC_011144_1_2389180_2390715 | -
fatty-acid-CoA ligase (hexadecanoate transport via vectoral Co-A coupling) | ATP [cytosol] + CoA [cytosol] + H+ [extracellular space] + Palmitate [extracellular space] → 2 H+ [cytosol] + AMP [cytosol] + PPi [cytosol] + Palmitoyl-CoA [cytosol] | several | 6.2.1.2, 6.2.1.3 | NC_011144_1_2306862_2308418 or NC_011144_1_2389180_2390715 | -
fatty-acid-CoA ligase (hexadecenoate transport via vectoral Co-A coupling) | ATP [cytosol] + CoA [cytosol] + H+ [extracellular space] + hexadecenoate [extracellular space] → H+ [cytosol] + AMP [cytosol] + PPi [cytosol] + Hexadecenoyl-CoA [cytosol] | several | 6.2.1.2, 6.2.1.3 | NC_011144_1_2306862_2308418 or NC_011144_1_2389180_2390715 | -
fatty-acid-CoA ligase (octadecanoate transport via vectoral Co-A coupling) | ATP [cytosol] + CoA [cytosol] + H+ [extracellular space] + ocdca [extracellular space] → 2 H+ [cytosol] + AMP [cytosol] + PPi [cytosol] + strcoa [cytosol] | several | 6.2.1.2, 6.2.1.3 | NC_011144_1_2306862_2308418 or NC_011144_1_2389180_2390715 | -
fatty-acid-CoA ligase (octadecenoate transport via vectoral Co-A coupling) | ATP [cytosol] + CoA [cytosol] + H+ [extracellular space] + octadecenoate [extracellular space] → H+ [cytosol] + AMP [cytosol] + PPi [cytosol] + Octadecenoyl-CoA [cytosol] | several | 6.2.1.2, 6.2.1.3 | NC_011144_1_2306862_2308418 or NC_011144_1_2389180_2390715 | -
fatty-acid-CoA ligase (hexanoate transport via vectoral Co-A coupling) | ATP [cytosol] + CoA [cytosol] + H+ [extracellular space] + Hexanoate [extracellular space] → 2 H+ [cytosol] + AMP [cytosol] + PPi [cytosol] + Hexanoyl-CoA [cytosol] | several | 6.2.1.2, 6.2.1.3 | NC_011144_1_2306862_2308418 or NC_011144_1_2389180_2390715 | -
fatty-acid-CoA ligase (octanoate transport via vectoral Co-A coupling) | ATP [cytosol] + CoA [cytosol] + H+ [extracellular space] + octanoate [extracellular space] → 2 H+ [cytosol] + AMP [cytosol] + PPi [cytosol] + Octanoyl-CoA [cytosol] | several | 6.2.1.2, 6.2.1.3 | NC_011144_1_2306862_2308418 or NC_011144_1_2389180_2390715 | -
fatty-acid--CoA ligase (octadecynoate) | ATP + CoA + octadecynoate → AMP + PPi + Octadecynoyl-CoA | cytosol | 6.2.1.2, 6.2.1.3 | NC_011144_1_2306862_2308418 or NC_011144_1_2389180_2390715 | -
acyl-coenzyme A ligase | ATP + CoA + ocdca → H+ + AMP + PPi + strcoa | cytosol | 6.2.1.2, 6.2.1.3 | NC_011144_1_2306862_2308418 or NC_011144_1_2389180_2390715 | -
acyl-coenzyme A ligase | ATP + CoA + ddca → H+ + AMP + PPi + Lauroyl-CoA | cytosol | 6.2.1.2, 6.2.1.3 | NC_011144_1_2306862_2308418 or NC_011144_1_2389180_2390715 | -
fatty-acid--CoA ligase (decanoate), peroxisomal | ATP + CoA + Decanoate → H+ + AMP + PPi + Decanoyl-CoA | cytosol | 6.2.1.2, 6.2.1.3 | NC_011144_1_2306862_2308418 or NC_011144_1_2389180_2390715 | -
1-octanal dehydrogenase (NAD+) | H2O + NAD + octanal ⇌ 2 H+ + NADH + octanoate | cytosol | 1.2.1.3, 1.1.1.70 | NC_011144_1_1133377_1131989 or NC_011144_1_1842043_1843404 or NC_011144_1_2233759_2232326 or NC_011144_1_2827533_2826115 or NC_011144_1_3263137_3261725 | -
octanoyl-CoA ligase | ATP + CoA + octanoate → H+ + AMP + PPi + Octanoyl-CoA | cytosol | 6.2.1.2, 6.2.1.3 | NC_011144_1_2306862_2308418 or NC_011144_1_2389180_2390715 | -
fatty aldehyde dehydrogenase | H2O + NAD + 1-Octanal ⇌ 2 H+ + NADH + octanoate | cytosol | 1.2.1.3, 1.1.1.70 | NC_011144_1_1133377_1131989 or NC_011144_1_1842043_1843404 or NC_011144_1_2233759_2232326 or NC_011144_1_2827533_2826115 or NC_011144_1_3263137_3261725 | -
fatty-acid--CoA ligase (Iso-C16:1) | ATP + CoA + Fatty acid (Iso-C16:1) ⇌ H+ + AMP + PPi + Iso-C16:1 CoA | cytosol | 6.2.1.2, 6.2.1.3 | NC_011144_1_2306862_2308418 or NC_011144_1_2389180_2390715 | -
fatty-acid--CoA ligase (anteiso-C17:1) | ATP + CoA + Fatty acid (Anteiso-C17:1) ⇌ H+ + AMP + PPi + Anteiso-C17:1 CoA | cytosol | 6.2.1.2, 6.2.1.3 | NC_011144_1_2306862_2308418 or NC_011144_1_2389180_2390715 | -
fatty-acid--CoA ligase (Iso-C17:1) | ATP + CoA + Fatty acid (Iso-C17:1) ⇌ H+ + AMP + PPi + Iso-C17:1 CoA | cytosol | 6.2.1.2, 6.2.1.3 | NC_011144_1_2306862_2308418 or NC_011144_1_2389180_2390715 | -
fatty-acid--CoA ligase (Iso-C14:0) | ATP + CoA + fa1 → AMP + PPi + Iso-C14:0 CoA | cytosol | 6.2.1.2, 6.2.1.3 | NC_011144_1_2306862_2308418 or NC_011144_1_2389180_2390715 | -
fatty-acid--CoA ligase (anteiso-C15:0) | ATP + CoA + fa4 → AMP + PPi + Anteiso-C15:0 CoA | cytosol | 6.2.1.2, 6.2.1.3 | NC_011144_1_2306862_2308418 or NC_011144_1_2389180_2390715 | -
fatty-acid--CoA ligase (Iso-C15:0) | ATP + CoA + fa3 → AMP + PPi + Iso-C15:0 CoA | cytosol | 6.2.1.2, 6.2.1.3 | NC_011144_1_2306862_2308418 or NC_011144_1_2389180_2390715 | -
fatty-acid--CoA ligase (Iso-C16:0) | ATP + CoA + fa6 → AMP + PPi + Iso-C16:0 CoA | cytosol | 6.2.1.2, 6.2.1.3 | NC_011144_1_2306862_2308418 or NC_011144_1_2389180_2390715 | -
fatty-acid--CoA ligase (Iso-C17:0) | ATP + CoA + fa11 → AMP + PPi + Iso-C17:0 CoA | cytosol | 6.2.1.2, 6.2.1.3 | NC_011144_1_2306862_2308418 or NC_011144_1_2389180_2390715 | -
acyl coa transferase (c18:1(c9)) | ATP + CoA + Oleate → H+ + AMP + PPi + cis-octadec-9-enoyl-coa | cytosol | 6.2.1.2, 6.2.1.3 | NC_011144_1_2306862_2308418 or NC_011144_1_2389180_2390715 | -
3-Butyn-1-al:NAD+ oxidoreductase | H2O + NAD + 3-Butyn-1-al ⇌ 2 H+ + NADH + 3-Butynoate | cytosol | 1.2.1.3, 1.1.1.70 | NC_011144_1_1133377_1131989 or NC_011144_1_1842043_1843404 or NC_011144_1_2233759_2232326 or NC_011144_1_2827533_2826115 or NC_011144_1_3263137_3261725 | -

Genes: NC_011144_1_1133377_1131989, NC_011144_1_1842043_1843404, NC_011144_1_2233759_2232326, NC_011144_1_2827533_2826115, NC_011144_1_3263137_3261725, NC_011144_1_1842034_1843413, NC_011144_1_2233684_2232263, NC_011144_1_2306862_2308418, NC_011144_1_2389180_2390715, NC_011144_1_1461261_1462418, NC_011144_1_2740088_2738955, NC_011144_1_2898465_2897332, NC_011144_1_984617_985741, NC_011143_1_110502_109504, NC_011143_1_133502_131985, NC_011143_1_57460_59175, NC_011143_1_96445_97767, NC_011144_1_121519_122619, NC_011144_1_1229606_1230643, NC_011144_1_1437742_1438683, NC_011144_1_1829972_1828977, NC_011144_1_2215169_2216167, NC_011144_1_3084224_3082947, NC_011144_1_3908112_3906850, NC_011144_1_45450_47165